A KEGG organism pathway
Organism: Zymomonas mobilis subsp. mobilis ATCC 10988 (Prokaryotes > Bacteria > Alphaproteobacteria > Zymomonas)
The steps and any description are KEGG's general ones. This genome's genes are matched to them by orthology.

## Reaction sequence 1
1) L-Aspartate => 4-Phospho-L-aspartate. ATP + L-Aspartate <=> ADP + 4-Phospho-L-aspartate (R00480, EC 2.7.2.4). Catalysed by aspartate kinase: Zmob_1486.
2) 4-Phospho-L-aspartate => L-Aspartate 4-semialdehyde. L-Aspartate 4-semialdehyde + Orthophosphate + NADP+ <=> 4-Phospho-L-aspartate + NADPH + H+ (R02291, EC 1.2.1.11). Catalysed by aspartate-semialdehyde dehydrogenase: Zmob_1700.
3) L-Aspartate 4-semialdehyde <=> L-Homoserine. L-Homoserine + NAD+ <=> L-Aspartate 4-semialdehyde + NADH + H+ (R01773, EC 1.1.1.3). Catalysed by homoserine dehydrogenase: Zmob_1010. Alternatively: L-Homoserine + NADP+ <=> L-Aspartate 4-semialdehyde + NADPH + H+ (R01775, EC 1.1.1.3). Catalysed by homoserine dehydrogenase: Zmob_1010.
4) L-Homoserine => O-Phospho-L-homoserine. ATP + L-Homoserine <=> ADP + O-Phospho-L-homoserine (R01771, EC 2.7.1.39). Catalysed by homoserine kinase type II: Zmob_1538.
5) O-Phospho-L-homoserine => L-Threonine. O-Phospho-L-homoserine + H2O <=> L-Threonine + Orthophosphate (R01466, EC 4.2.3.1). Catalysed by threonine synthase: Zmob_1277.

## Reaction sequence 2
1) 3-Phospho-D-glycerate <=> 3-Phosphonooxypyruvate. 3-Phospho-D-glycerate + NAD+ <=> 3-Phosphonooxypyruvate + NADH + H+ (R01513, EC 1.1.1.95). Catalysed by D-3-phosphoglycerate dehydrogenase / 2-oxoglutarate reductase: Zmob_1455.
2) 3-Phosphonooxypyruvate <=> O-Phospho-L-serine. O-Phospho-L-serine + 2-Oxoglutarate <=> 3-Phosphonooxypyruvate + L-Glutamate (R04173, EC 2.6.1.52). Catalysed by phosphoserine aminotransferase: Zmob_1456.
3) O-Phospho-L-serine => L-Serine. O-Phospho-L-serine + H2O <=> L-Serine + Orthophosphate (R00582, EC 3.1.3.3). Catalysed by phosphoserine phosphatase: Zmob_0190.

## Further reactions
- Glycine <=> L-Serine. 5,10-Methylenetetrahydrofolate + Glycine + H2O <=> Tetrahydrofolate + L-Serine (R00945, EC 2.1.2.1). Catalysed by glycine hydroxymethyltransferase: Zmob_0130.
- L-Serine => Pyruvate. L-Serine <=> Pyruvate + Ammonia (R00220, EC 4.3.1.17, 4.3.1.19). Catalysed by L-serine dehydratase: Zmob_0651; threonine dehydratase: Zmob_0067.
- Dihydrolipoylprotein => Lipoylprotein. Dihydrolipoylprotein + NAD+ <=> Lipoylprotein + NADH + H+ (R03815, EC 1.8.1.4). Catalysed by dihydrolipoyl dehydrogenase: Zmob_1037.
- L-Threonine <=> Glycine. L-Threonine <=> Glycine + Acetaldehyde (R00751, EC 4.1.2.48). Catalysed by threonine aldolase: Zmob_0009.
- Glycine => 5-Aminolevulinate. Succinyl-CoA + Glycine <=> 5-Aminolevulinate + CoA + CO2 (R00830, EC 2.3.1.37). Catalysed by 5-aminolevulinate synthase: Zmob_0132.
- Glycine <=> L-Allothreonine. L-Allothreonine <=> Glycine + Acetaldehyde (R06171, EC 4.1.2.48). Catalysed by threonine aldolase: Zmob_0009.
- L-Threonine => 2-Oxobutanoate. L-Threonine <=> 2-Oxobutanoate + Ammonia (R00996, EC 4.3.1.19). Catalysed by threonine dehydratase: Zmob_0067.
- L-Serine => Phosphatidylserine. CDP-diacylglycerol + L-Serine <=> CMP + Phosphatidylserine (R01800, EC 2.7.8.8). Catalysed by CDP-diacylglycerol---serine O-phosphatidyltransferase: Zmob_0168.
- L-Serine => L-Tryptophan. L-Serine + Indoleglycerol phosphate <=> L-Tryptophan + D-Glyceraldehyde 3-phosphate + H2O (R02722, EC 4.2.1.20). Catalysed by tryptophan synthase alpha chain: Zmob_1109; tryptophan synthase beta chain: Zmob_1110.
- D-Glycerate <=> Hydroxypyruvate. D-Glycerate + NAD+ <=> Hydroxypyruvate + NADH + H+ (R01388, EC 1.1.1.81). Catalysed by glyoxylate/hydroxypyruvate reductase: Zmob_1284.
- D-Glycerate <=> Hydroxypyruvate. D-Glycerate + NADP+ <=> Hydroxypyruvate + NADPH + H+ (R01392, EC 1.1.1.79, 1.1.1.81). Catalysed by glyoxylate/hydroxypyruvate reductase: Zmob_1284.
- D-Glycerate => 2-Phospho-D-glycerate. D-Glycerate + ATP <=> 2-Phospho-D-glycerate + ADP (R08572, EC 2.7.1.165). Catalysed by glycerate 2-kinase: Zmob_0758.
- 2-Phospho-D-glycerate <=> 3-Phospho-D-glycerate (R01518, EC 5.4.2.11). Catalysed by 2,3-bisphosphoglycerate-dependent phosphoglycerate mutase: Zmob_0097.

Name of this pathway: Glycine, serine and threonine metabolism - Zymomonas mobilis subsp. mobilis ATCC 10988
KEGG pathway zmm00260
Class: Metabolism > Amino acid metabolism

Serine is derived from 3-phospho-D-glycerate, an intermediate of glycolysis, and glycine is derived from serine. Threonine is an essential amino acid, which animals cannot synthesize. In bacteria and plants, threonine is derived from aspartate.

## Modules complete in this genome
- Serine biosynthesis, glycerate-3P => serine (M00020)
- Threonine biosynthesis, aspartate => homoserine => threonine (M00018)
